Polaromonas sp. JS666 (ModelSEED/ProjectNotebooks): genome-scale metabolic model of Polaromonas sp. JS666
File Polaromonas sp. JS666.xml in the GitHub repository ModelSEED/ProjectNotebooks.

The model has 1244 reactions, 1119 metabolites and 1008 genes. Metabolites by compartment: cytosol 1046, extracellular space 73.
The model file names no subsystems; reactions are grouped by the subsystem or pathway that their identifiers have in BiGG, VMH, KEGG or MetaCyc, so a group may be only a fragment of its pathway.

Subsystems (reactions, genes):
- Reactions with no subsystem: 414, 288
- Transport: 84, 133
- Exchange and demand reactions: 74, 0
- Purine metabolism: 48, 40
- Porphyrin and chlorophyll metabolism: 41, 34
- Pyrimidine metabolism: 40, 36
- Fatty acid biosynthesis: 32, 25
- Arginine and proline metabolism: 25, 33
- Glycine, serine and threonine metabolism: 23, 48
- Valine, leucine and isoleucine degradation: 23, 42
- Fatty acid elongation: 18, 22
- Phenylalanine, tyrosine and tryptophan biosynthesis: 18, 22
- Lipopolysaccharide biosynthesis: 18, 16
- Glycolysis / Gluconeogenesis: 17, 35
- Glyoxylate and dicarboxylate metabolism: 17, 20
- Histidine metabolism: 16, 27
- Alanine, aspartate and glutamate metabolism: 15, 26
- Folate biosynthesis: 13, 8
- Pentose phosphate pathway: 13, 18
- Cysteine and methionine metabolism: 12, 16
- Pantothenate and CoA biosynthesis: 12, 16
- Nicotinate and nicotinamide metabolism: 12, 11
- Terpenoid backbone biosynthesis: 12, 8
- Citrate cycle (TCA cycle): 11, 14
- Ubiquinone and other terpenoid-quinone biosynthesis: 10, 12
- Valine, leucine and isoleucine biosynthesis: 10, 9
- Vitamin B6 metabolism: 9, 8
- Lysine biosynthesis: 9, 8
- Riboflavin metabolism: 9, 6
- Phenylalanine metabolism: 8, 14
- Pyruvate metabolism: 8, 11
- Ascorbate and aldarate metabolism: 7, 5
- One carbon pool by folate: 7, 5
- Amino sugar and nucleotide sugar metabolism: 7, 9
- Glutathione metabolism: 6, 11
- Benzoate degradation: 6, 10
- Peptidoglycan biosynthesis: 6, 4
- Thiamine metabolism: 6, 6
- Pentose and glucuronate interconversions: 6, 9
- Fructose and mannose metabolism: 5, 6
- Galactose metabolism: 5, 8
- Nitrogen metabolism: 5, 6
- Glycerophospholipid metabolism: 5, 7
- Fatty Acid Degradation: 5, 25
- Streptomycin biosynthesis: 5, 6
- Biotin metabolism: 4, 9
- Glycerolipid metabolism: 4, 16
- Tryptophan metabolism: 4, 4
- Lysine degradation: 3, 13
- Synthesis and degradation of ketone bodies: 3, 8
- Propanoate metabolism: 3, 4
- beta-Alanine metabolism: 3, 4
- Butanoate metabolism: 3, 5
- Carotenoid biosynthesis: 3, 2
- Naphthalene degradation: 3, 1
- Tyrosine metabolism: 3, 8
- D-Glutamine and D-glutamate metabolism: 3, 3
- L-idonate degradation: 3, 2
- D-Alanine metabolism: 3, 3
- Starch and sucrose metabolism: 2, 2
- Methane metabolism: 2, 3
- Carbon fixation in photosynthetic organisms: 2, 5
- Lipid A-core biosynthesis (E. coli K-12): 2, 3
- aerobic respiration I (cytochrome c): 2, 6
- superpathway of chorismate metabolism: 2, 2
- Sulfur metabolism: 2, 2
- long-chain fatty acid activation: 2, 11
- Inositol phosphate metabolism: 2, 1
- Phosphonate and phosphinate metabolism: 1, 2
- acetoin degradation: 1, 3
- L-lysine biosynthesis I: 1, 4
- enterobacterial common antigen biosynthesis: 1, 1
- Tropane, piperidine and pyridine alkaloid biosynthesis: 1, 0
- rubber biosynthesis: 1, 1
- Styrene degradation: 1, 1
- choline-O-sulfate degradation: 1, 1
- glycerol degradation V: 1, 3
- molybdenum cofactor biosynthesis: 1, 5
- Aminobenzoate degradation: 1, 1
- Dioxin degradation: 1, 1
- Cyanoamino acid metabolism: 1, 3
- catechol degradation to beta-ketoadipate: 1, 1
- Biosynthesis of siderophore group nonribosomal peptides: 1, 1
- superpathway of purine nucleotides de novo biosynthesis II: 1, 1
- ophiobolin F biosynthesis: 1, 2
- superpathway of histidine, purine, and pyrimidine biosynthesis: 1, 1
- trehalose biosynthesis I: 1, 1
- pentose phosphate pathway (oxidative branch) I: 1, 1
- pyruvate fermentation to hexanol (engineered): 1, 12
- superoxide radicals degradation: 1, 2
- Polycyclic aromatic hydrocarbon degradation: 1, 1
- superpathway of phospholipid biosynthesis I (bacteria): 1, 2
- superpathway of (Kdo)2-lipid A biosynthesis: 1, 1
- Carbon fixation pathways in prokaryotes: 1, 4
- ATP biosynthesis: 1, 9
- (aminomethyl)phosphonate degradation: 1, 1
- aminopropanol phosphate biosynthesis II: 1, 0

Biomass reaction Biomass: 6.76407e-05 Bactoprenyl diphosphate + 3.57782e-05 Zn2+ + 5.82852e-06 S-Adenosyl-L-methionine + 6.42426e-06 GMP + 3.51296e-06 NAD + 3.78759e-06 Heme + 1.66889e-05 Dianteisoheptadecanoylphosphatidylglycerol + 7.2223e-06 CMP + 6.51423e-06 ACP + 8.89047e-06 Isoheptadecanoylcardiolipin (B. subtilis) + 5.24962e-06 Tetrahydrofolate + 0.5 Protein + 3.6914e-05 Cu2+ + 4.84496e-06 CTP + 3.04395e-06 CoA + 1.57134e-05 Spermidine + 40 ATP + 1.60875e-05 Phosphatidylglycerol dioctadecanoyl + 1.66889e-05 Diisoheptadecanoylphosphatidylglycerol + 3.94166e-05 Co2+ + 4.15282e-05 Fe2+ + 7.59994e-06 GSH + 1.32135e-05 PPi + 0.05 mRNA + 4.22833e-05 Mn2+ + 4.47227e-06 GTP + 3.20328e-06 Ubiquinone-8 + 5.0888e-06 5-Methyltetrahydrofolate + 5.81395e-05 Ca2+ + 6.18506e-06 Riboflavin + 5.27343e-06 GDP + 1.49844e-05 core oligosaccharide lipid A + 9.68992e-05 Mg + 4.15282e-05 fe3 + 2.42248e-05 Sulfate + 3.13844e-06 NADP + 8.89047e-06 Anteisoheptadecanoylcardiolipin (B. subtilis) + 2.58398e-05 Putrescine + 8.54993e-06 Stearoylcardiolipin (B. subtilis) + 1.47282e-06 Calomide + 4.93754e-06 10-Formyltetrahydrofolate + 6.72133e-06 AMP + 0.025 DNA + 5.79945e-06 CDP + 40 H2O + 5.49783e-06 TPP + 9.45358e-06 Pyridoxal phosphate + 3.15338e-05 Peptidoglycan polymer (n subunits) + 6.64452e-05 Cl- + 2.97009e-06 FAD + 5.96303e-05 K+ => 40 H+ + Biomass + 3.15338e-05 Peptidoglycan polymer (n-1 subunits) + 1.47282e-06 Cobinamide + 40 Phosphate + 40 ADP + 1.47282e-06 Dimethylbenzimidazole + 6.51423e-06 apo-ACP